One subsystem of Lactobacillus rhamnosus strain 24 (Tjmoutinho/Lactobacillus), a genome-scale metabolic model of Lacticaseibacillus rhamnosus: 4 reactions and 3 genes.
The model file names no subsystems; reactions are grouped by the subsystem or pathway that their identifiers have in BiGG, VMH, KEGG or MetaCyc, so a group may be only a fragment of its pathway.

1. beta-D-Galactosyl-1,4-beta-D-glucosylceramide galactohydrolase, EC 3.2.1.23
   H2O + LacCer <=> Galactose + Glucocerebroside  (cytosol)
   Genes: 47715__SBML_DOTCSBML_DOT__peg_._2056

2. beta-D-Galactosyl-1,4-beta-D-glucosylceramide galactohydrolase, EC 3.2.1.23
   H2O + LacCer <=> beta D-Galactose + Glucocerebroside  (cytosol)
   Genes: 47715__SBML_DOTCSBML_DOT__peg_._2056

3. Sphingomyelin cholinephosphohydrolase, EC 3.1.4.12
   H2O + Sphingomyelin <=> H+ + Ceramide + Phosphocholine  (cytosol)
   Genes: 47715__SBML_DOTCSBML_DOT__peg_._1585

4. Acylneuraminyl hydrolase, EC 3.2.1.18
   Neu5Ac + Cerebroside <=> H2O + GM4  (cytosol)
   Genes: 47715__SBML_DOTCSBML_DOT__peg_._437

Genes: 47715__SBML_DOTCSBML_DOT__peg_._2056, 47715__SBML_DOTCSBML_DOT__peg_._1585, 47715__SBML_DOTCSBML_DOT__peg_._437

Subsystem: Sphingolipid metabolism